EMBL GEMs Bacteroides pyogenes JCM 10003: Nitrogen metabolism
Organism: Bacteroides pyogenes JCM 10003
8 reactions and 6 genes.
The model file names no subsystems; reactions are grouped by the subsystem or pathway that their identifiers have in BiGG, VMH, KEGG or MetaCyc, so a group may be only a fragment of its pathway.

- Agmatine + H2O => H+ + Ammonium + N-Carbamoylputrescine in the cytosol. Agmatine deaminase (EC 3.5.3.12), encoded by WP_034543310.1.
- 2 H+ + 2 H2O + N-Carbamoylputrescine => Bicarbonate + Ammonium + Putrescine in the cytosol. N-carbamoylputrescine amidohydrolase, encoded by WP_021644443.1.
- Allantoin + H2O => Allantoate + H+ in the cytosol. Allantoinase (EC 3.5.2.5), encoded by WP_021646113.1.
- ATP + CO2 + Ammonium <=> ADP + Carbamoyl phosphate + 2 H+ in the cytosol. Carbamate kinase (EC 2.7.2.2), no gene assigned.
- CO2 + 5,10-Methylenetetrahydrofolate + NADH + Ammonium => Glycine + NAD+ + 5,6,7,8-Tetrahydrofolate in the cytosol. GLYCL 2 (EC 2.1.2.10), encoded by WP_021644352.1.
- Menaquinol 8 [cytosol] + Nitrate [periplasm] => Menaquinone 8 [cytosol] + H2O [periplasm] + Nitrite [periplasm]. Nitrate reductase (Menaquinol-8) (periplasm) (EC 1.7.99.4), no gene assigned.
- 2 H+ + 2 Nitric oxide + 2 Rubredoxin reduced => H2O + Nitrous oxide + 2 Rubredoxin oxidized in the cytosol. Nitric oxide reductase (rubredoxin), encoded by rd [WP_021645192_1] and WP_021646394.1.
- 2 H+ + H2O + (-)-Ureidoglycolate => CO2 + Glyoxylate + 2 Ammonium in the cytosol. Ureidoglycolate hydrolase (EC 3.5.3.19), no gene assigned.

Genes: WP_034543310.1, WP_021646113.1, WP_021644443.1, WP_021644352.1, rd, WP_021646394.1